# Cardiolipin Biosynthesis CL(18:1(9Z)/18:4(6Z,9Z,12Z,15Z)/18:2(9Z,12Z)/20:2(11Z,14Z)) (SMP0215022)

Organism: Homo sapiens
Category: Metabolite Pathway / Metabolic

## Reactions among these elements
1. Dihydroxyacetone phosphate + NADH => Glycerol 3-phosphate + NAD; catalysed by Glycerol-3-phosphate dehydrogenase [NAD(+)], cytoplasmic (GPD1)
2. Oleoyl-CoA + Glycerol 3-phosphate => Coenzyme A + LysoPA(18:1(9Z)/0:0); catalysed by Glycerol-3-phosphate acyltransferase (GPAM), glycerol-3-phosphate acyltransferase
3. LysoPA(18:1(9Z)/0:0) + Stearidonoyl-CoA => Coenzyme A + PA(18:1(9Z)/18:4(6Z,9Z,12Z,15Z)); catalysed by 1-Acyl-sn-glycerol-3-phosphate acyltransferase epsilon

## Proteins
Glycerol-3-phosphate dehydrogenase [NAD(+)], cytoplasmic (GPD1, P21695); 1-Acyl-sn-glycerol-3-phosphate acyltransferase epsilon (AGPAT5, Q9NUQ2); Phosphatidate cytidylyltransferase 2 (CDS2, O95674); CDP-diacylglycerol--glycerol-3-phosphate 3-phosphatidyltransferase, mitochondrial (PGS1, Q32NB8); Phosphatidylglycerophosphatase and protein-tyrosine phosphatase 1 (PTPMT1, Q8WUK0); Cardiolipin synthase (CRLS1, Q9UJA2); Glycerol-3-phosphate acyltransferase

## Genes in the diagram
GPAM

## Metabolites
Coenzyme A; Cytidine monophosphate; Cytidine triphosphate; Dihydroxyacetone phosphate; Glycerol 3-phosphate; Hydrogen Ion; LysoPA(18:1(9Z)/0:0); NAD; NADH; Oleoyl-CoA; PA(18:1(9Z)/18:4(6Z,9Z,12Z,15Z)); PG(16:0/16:0); Phosphate; Pyrophosphate; Stearidonoyl-CoA; Water

## Description
Cardiolipin (CL) is an important component of the inner mitochondrial membrane where it constitutes about 20% of the total lipid composition. It is essential for the optimal function of numerous enzymes that are involved in mitochondrial energy metabolism (Wikipedia). Cardiolipin biosynthesis occurs mainly in the mitochondria, but there also exists an alternative synthesis route for CDP-diacylglycerol that takes place in the endoplasmic reticulum. This second route may supplement this pathway. All membrane-localized enzymes are coloured dark green in the image. First, dihydroxyacetone phosphate (or glycerone phosphate) from glycolysis is used by the cytosolic enzyme glycerol-3-phosphate dehydrogenase [NAD(+)] to synthesize sn-glycerol 3-phosphate. Second, the mitochondrial outer membrane enzyme glycerol-3-phosphate acyltransferase esterifies an acyl-group to the sn-1 position of sn-glycerol 3-phosphate to form 1-acyl-sn-glycerol 3-phosphate (lysophosphatidic acid or LPA). Third, the enzyme 1-acyl-sn-glycerol-3-phosphate acyltransferase converts LPA into phosphatidic acid (PA or 1,2-diacyl-sn-glycerol 3-phosphate) by esterifying an acyl-group to the sn-2 position of the glycerol backbone. PA is then transferred to the inner mitochondrial membrane to continue cardiolipin synthesis. Fourth, magnesium-dependent phosphatidate cytidylyltransferase catalyzes the conversion of PA into CDP-diacylglycerol. Fifth, CDP-diacylglycerol--glycerol-3-phosphate 3-phosphatidyltransferase synthesizes phosphatidylglycerophosphate (PGP). Sixth, phosphatidylglycerophosphatase and protein-tyrosine phosphatase dephosphorylates PGP to form phosphatidylglycerol (PG). Last, cardiolipin synthase catalyzes the synthesis of cardiolipin by transferring a phosphatidyl group from a second CDP-diacylglycerol to PG. It requires a divalent metal cation cofactor.

## References
PMID 16678169, PMID 21173190, PMID 22409430, PMID 18238778, PMID 16460752, PMID 24549054, PMID 7772607, PMID 14702039, PMID 17974005